RECON4_modified (SysBioChalmers/EnzymeConstrained_humanModels): Transport, extracellular (part 6 of 16)
Organism: an organism or community that the file does not name
3223 reactions and 376 genes.

892. HMR_5871
   citrulline [cytosol] + cysteine [extracellular] + Na+ [extracellular] → citrulline [extracellular] + cysteine [cytosol] + Na+ [cytosol]
   Genes: SLC7A6

893. HMR_4849
   citrulline [cytosol] ⇌ citrulline [extracellular]
   Genes: SLC7A2

894. HMR_4995
   citrulline [extracellular] + H+ [extracellular] + ornithine [cytosol] → citrulline [cytosol] + H+ [cytosol] + ornithine [extracellular]

895. HMR_5581
   citrulline [cytosol] + lysine [extracellular] ⇌ citrulline [extracellular] + lysine [cytosol]
   Genes: SLC7A6 or SLC7A5

896. HMR_5586
   citrulline [cytosol] + histidine [extracellular] ⇌ citrulline [extracellular] + histidine [cytosol]
   Genes: SLC7A6 or SLC7A5

897. HMR_5971
   citrulline [extracellular] + glycine [cytosol] → citrulline [cytosol] + glycine [extracellular]
   Genes: SLC7A9 or SLC7A6 or SLC3A1

898. HMR_5831
   citrulline [cytosol] + glycine [extracellular] + Na+ [extracellular] → citrulline [extracellular] + glycine [cytosol] + Na+ [cytosol]
   Genes: SLC7A6

899. HMR_5973
   citrulline [extracellular] + glutamine [cytosol] → citrulline [cytosol] + glutamine [extracellular]
   Genes: SLC7A9 or SLC7A6 or SLC3A1

900. HMR_5841
   citrulline [cytosol] + glutamine [extracellular] + Na+ [extracellular] → citrulline [extracellular] + glutamine [cytosol] + Na+ [cytosol]
   Genes: SLC7A6

901. HMR_5974
   citrulline [extracellular] + serine [cytosol] → citrulline [cytosol] + serine [extracellular]
   Genes: SLC7A9 or SLC7A6 or SLC3A1

902. HMR_5846
   citrulline [cytosol] + Na+ [extracellular] + serine [extracellular] → citrulline [extracellular] + Na+ [cytosol] + serine [cytosol]
   Genes: SLC7A6

903. HMR_5975
   citrulline [extracellular] + methionine [cytosol] → citrulline [cytosol] + methionine [extracellular]
   Genes: SLC7A9 or SLC7A6 or SLC3A1

904. HMR_5851
   citrulline [cytosol] + methionine [extracellular] + Na+ [extracellular] → citrulline [extracellular] + methionine [cytosol] + Na+ [cytosol]
   Genes: SLC7A6

905. HMR_5976
   citrulline [extracellular] + tryptophan [cytosol] → citrulline [cytosol] + tryptophan [extracellular]
   Genes: SLC7A9 or SLC7A6 or SLC3A1

906. HMR_5856
   citrulline [cytosol] + Na+ [extracellular] + tryptophan [extracellular] → citrulline [extracellular] + Na+ [cytosol] + tryptophan [cytosol]
   Genes: SLC7A6

907. HMR_5977
   citrulline [extracellular] + phenylalanine [cytosol] → citrulline [cytosol] + phenylalanine [extracellular]
   Genes: SLC7A9 or SLC7A6 or SLC3A1

908. HMR_5861
   citrulline [cytosol] + Na+ [extracellular] + phenylalanine [extracellular] → citrulline [extracellular] + Na+ [cytosol] + phenylalanine [cytosol]
   Genes: SLC7A6

909. HMR_5978
   citrulline [extracellular] + tyrosine [cytosol] → citrulline [cytosol] + tyrosine [extracellular]
   Genes: SLC7A9 or SLC7A6 or SLC3A1

910. HMR_5866
   citrulline [cytosol] + Na+ [extracellular] + tyrosine [extracellular] → citrulline [extracellular] + Na+ [cytosol] + tyrosine [cytosol]
   Genes: SLC7A6

911. HMR_5979
   citrulline [extracellular] + cysteine [cytosol] → citrulline [cytosol] + cysteine [extracellular]
   Genes: SLC7A9 or SLC7A6 or SLC3A1

912. HMR_5876
   citrulline [cytosol] + leucine [extracellular] + Na+ [extracellular] → citrulline [extracellular] + leucine [cytosol] + Na+ [cytosol]
   Genes: SLC7A6

913. HMR_5980
   citrulline [extracellular] + leucine [cytosol] → citrulline [cytosol] + leucine [extracellular]
   Genes: SLC7A9 or SLC7A6 or SLC3A1

914. HMR_5881
   citrulline [cytosol] + Na+ [extracellular] + proline [extracellular] → citrulline [extracellular] + Na+ [cytosol] + proline [cytosol]
   Genes: SLC7A6

915. HMR_5981
   citrulline [extracellular] + proline [cytosol] → citrulline [cytosol] + proline [extracellular]
   Genes: SLC7A9 or SLC7A6 or SLC3A1

916. HMR_5891
   citrulline [cytosol] + Na+ [extracellular] + valine [extracellular] → citrulline [extracellular] + Na+ [cytosol] + valine [cytosol]
   Genes: SLC7A6

917. HMR_5983
   citrulline [extracellular] + valine [cytosol] → citrulline [cytosol] + valine [extracellular]
   Genes: SLC7A9 or SLC7A6 or SLC3A1

918. HMR_5896
   citrulline [cytosol] + Na+ [extracellular] + threonine [extracellular] → citrulline [extracellular] + Na+ [cytosol] + threonine [cytosol]
   Genes: SLC7A6

919. HMR_5984
   citrulline [extracellular] + threonine [cytosol] → citrulline [cytosol] + threonine [extracellular]
   Genes: SLC7A9 or SLC7A6 or SLC3A1

920. HMR_5901
   citrulline [cytosol] + homoserine [extracellular] + Na+ [extracellular] → citrulline [extracellular] + homoserine [cytosol] + Na+ [cytosol]
   Genes: SLC7A6

921. HMR_5985
   citrulline [extracellular] + homoserine [cytosol] → citrulline [cytosol] + homoserine [extracellular]
   Genes: SLC7A9 or SLC7A6 or SLC3A1

922. HMR_5906
   citrulline [cytosol] + isoleucine [extracellular] + Na+ [extracellular] → citrulline [extracellular] + isoleucine [cytosol] + Na+ [cytosol]
   Genes: SLC7A6

923. HMR_5986
   citrulline [extracellular] + isoleucine [cytosol] → citrulline [cytosol] + isoleucine [extracellular]
   Genes: SLC7A9 or SLC7A6 or SLC3A1

924. Amino Acid-Polyamine-Organocation (Apc) Tcdb:2.A.3.8.15
   citrulline [cytosol] + ornithine [extracellular] ⇌ citrulline [extracellular] + ornithine [cytosol]
   Genes: SLC7A9
   Evidence: PMID 14770309, 14770310

925. Transport of Citrate
   citrulline [extracellular] ⇌ citrulline [cytosol]

926. HMR_5579
   lysine [cytosol] + ornithine [extracellular] ⇌ lysine [extracellular] + ornithine [cytosol]
   Genes: SLC7A6 or SLC7A5

927. HMR_5071
   lysine [extracellular] → lysine [cytosol]
   Genes: SLC7A2 or SLC38A4 or SLC7A1 or SLC7A3

928. HMR_5580
   histidine [cytosol] + lysine [extracellular] ⇌ histidine [extracellular] + lysine [cytosol]
   Genes: SLC7A6 or SLC7A5

929. HMR_5070
   histidine [cytosol] ⇌ histidine [extracellular]
   Genes: SLC7A2 or SLC7A8 or SLC7A5 or SLC36A1 or SLC7A1 or SLC43A1 or SLC7A7 or SLC7A3 or SLC43A2 or SLC3A2

930. HMR_5333
   histidine [extracellular] + Na+ [extracellular] → histidine [cytosol] + Na+ [cytosol]
   Genes: ENSG00000087916 or SLC38A2 or SLC38A4

931. HMR_5585
   histidine [cytosol] + ornithine [extracellular] ⇌ histidine [extracellular] + ornithine [cytosol]
   Genes: SLC7A6 or SLC7A5

932. HMR_5335
   H+ [cytosol] + histidine [extracellular] + 2 Na+ [extracellular] → H+ [extracellular] + histidine [cytosol] + 2 Na+ [cytosol]
   Genes: SLC38A3

933. HMR_5830
   glycine [extracellular] + histidine [cytosol] + Na+ [extracellular] → glycine [cytosol] + histidine [extracellular] + Na+ [cytosol]
   Genes: SLC7A6

934. HMR_5632
   glycine [cytosol] + Na+ [extracellular] + serine [extracellular] → glycine [extracellular] + Na+ [cytosol] + serine [cytosol]
   Genes: SLC7A6 or SLC7A5

935. HMR_5589
   glycine [extracellular] + Na+ [extracellular] + serine [cytosol] → glycine [cytosol] + Na+ [cytosol] + serine [extracellular]
   Genes: SLC7A6 or SLC7A5

936. HMR_5647
   glycine [cytosol] + methionine [extracellular] + Na+ [extracellular] → glycine [extracellular] + methionine [cytosol] + Na+ [cytosol]
   Genes: SLC7A6 or SLC7A5

937. HMR_5590
   glycine [extracellular] + methionine [cytosol] + Na+ [extracellular] → glycine [cytosol] + methionine [extracellular] + Na+ [cytosol]
   Genes: SLC7A6 or SLC7A5

938. HMR_5662
   glycine [cytosol] + Na+ [extracellular] + tryptophan [extracellular] → glycine [extracellular] + Na+ [cytosol] + tryptophan [cytosol]
   Genes: SLC7A6 or SLC7A5

939. HMR_5591
   glycine [extracellular] + Na+ [extracellular] + tryptophan [cytosol] → glycine [cytosol] + Na+ [cytosol] + tryptophan [extracellular]
   Genes: SLC7A6 or SLC7A5

940. HMR_5677
   glycine [cytosol] + Na+ [extracellular] + phenylalanine [extracellular] → glycine [extracellular] + Na+ [cytosol] + phenylalanine [cytosol]
   Genes: SLC7A6

941. HMR_5592
   glycine [extracellular] + Na+ [extracellular] + phenylalanine [cytosol] → glycine [cytosol] + Na+ [cytosol] + phenylalanine [extracellular]
   Genes: SLC7A6 or SLC7A5

942. HMR_5692
   glycine [cytosol] + Na+ [extracellular] + tyrosine [extracellular] → glycine [extracellular] + Na+ [cytosol] + tyrosine [cytosol]
   Genes: SLC7A6

943. HMR_5593
   glycine [extracellular] + Na+ [extracellular] + tyrosine [cytosol] → glycine [cytosol] + Na+ [cytosol] + tyrosine [extracellular]
   Genes: SLC7A6 or SLC7A5

944. HMR_5722
   glycine [cytosol] + leucine [extracellular] + Na+ [extracellular] → glycine [extracellular] + leucine [cytosol] + Na+ [cytosol]
   Genes: SLC7A6

945. HMR_5595
   glycine [extracellular] + leucine [cytosol] + Na+ [extracellular] → glycine [cytosol] + leucine [extracellular] + Na+ [cytosol]
   Genes: SLC7A6 or SLC7A5

946. HMR_5737
   glycine [cytosol] + Na+ [extracellular] + proline [extracellular] → glycine [extracellular] + Na+ [cytosol] + proline [cytosol]
   Genes: SLC7A6

947. HMR_5596
   glycine [extracellular] + Na+ [extracellular] + proline [cytosol] → glycine [cytosol] + Na+ [cytosol] + proline [extracellular]
   Genes: SLC7A6 or SLC7A5

948. HMR_5767
   glycine [cytosol] + Na+ [extracellular] + valine [extracellular] → glycine [extracellular] + Na+ [cytosol] + valine [cytosol]
   Genes: SLC7A6

949. HMR_5598
   glycine [extracellular] + Na+ [extracellular] + valine [cytosol] → glycine [cytosol] + Na+ [cytosol] + valine [extracellular]
   Genes: SLC7A6 or SLC7A5

950. HMR_5782
   glycine [cytosol] + Na+ [extracellular] + threonine [extracellular] → glycine [extracellular] + Na+ [cytosol] + threonine [cytosol]
   Genes: SLC7A6

951. HMR_5599
   glycine [extracellular] + Na+ [extracellular] + threonine [cytosol] → glycine [cytosol] + Na+ [cytosol] + threonine [extracellular]
   Genes: SLC7A6 or SLC7A5

952. HMR_5797
   glycine [cytosol] + homoserine [extracellular] + Na+ [extracellular] → glycine [extracellular] + homoserine [cytosol] + Na+ [cytosol]
   Genes: SLC7A6

953. HMR_5600
   glycine [extracellular] + homoserine [cytosol] + Na+ [extracellular] → glycine [cytosol] + homoserine [extracellular] + Na+ [cytosol]
   Genes: SLC7A6 or SLC7A5

954. HMR_5812
   glycine [cytosol] + isoleucine [extracellular] + Na+ [extracellular] → glycine [extracellular] + isoleucine [cytosol] + Na+ [cytosol]
   Genes: SLC7A6

955. HMR_5601
   glycine [extracellular] + isoleucine [cytosol] + Na+ [extracellular] → glycine [cytosol] + isoleucine [extracellular] + Na+ [cytosol]
   Genes: SLC7A6 or SLC7A5

956. HMR_5907
   glycine [cytosol] + lysine [extracellular] → glycine [extracellular] + lysine [cytosol]
   Genes: SLC7A9 or SLC7A6 or SLC3A1

957. HMR_5827
   glycine [extracellular] + lysine [cytosol] + Na+ [extracellular] → glycine [cytosol] + lysine [extracellular] + Na+ [cytosol]
   Genes: SLC7A6

958. HMR_5939
   glycine [cytosol] + ornithine [extracellular] → glycine [extracellular] + ornithine [cytosol]
   Genes: SLC7A9 or SLC7A6 or SLC3A1

959. HMR_5829
   glycine [extracellular] + Na+ [extracellular] + ornithine [cytosol] → glycine [cytosol] + Na+ [cytosol] + ornithine [extracellular]
   Genes: SLC7A6

960. HMR_5955
   glycine [cytosol] + histidine [extracellular] → glycine [extracellular] + histidine [cytosol]
   Genes: SLC7A9 or SLC7A6 or SLC3A1

961. HMR_6371
   glycine [extracellular] + H+ [extracellular] → glycine [cytosol] + H+ [cytosol]
   Genes: SLC36A1 or SLC36A4 or SLC36A3 or SLC36A2

962. HMR_7644
   D-alanine [cytosol] + glycine [extracellular] ⇌ D-alanine [extracellular] + glycine [cytosol]
   Genes: SLC7A10 or SLC3A2

963. HMR_7643
   D-alanine [cytosol] + glutamine [extracellular] ⇌ D-alanine [extracellular] + glutamine [cytosol]
   Genes: SLC7A10 or SLC3A2

964. HMR_7645
   D-alanine [extracellular] + H+ [extracellular] → D-alanine [cytosol] + H+ [cytosol]
   Genes: SLC36A1

965. L-Alanine/Glutamine Reversible Antiport
   D-alanine [extracellular] + glutamine [cytosol] ⇌ D-alanine [cytosol] + glutamine [extracellular]
   Genes: SLC7A10 and SLC3A2
   Evidence: PMID 10734121, 10863037, 14770310

966. D-Alanine/Glycine Reversible Antiport
   D-alanine [extracellular] + glycine [cytosol] ⇌ D-alanine [cytosol] + glycine [extracellular]
   Genes: SLC7A10 and SLC3A2
   Evidence: PMID 10734121, 10863037, 14770310

967. Secretion of D-Alanine
   D-alanine [cytosol] → D-alanine [extracellular]

968. HMR_9190
   D-alanine [extracellular] → D-alanine [cytosol]
   Genes: SLC7A10 or SLC3A2

969. HMR_8734
   D-serine [cytosol] + glycine [extracellular] ⇌ D-serine [extracellular] + glycine [cytosol]
   Genes: SLC7A10 or SLC3A2

970. HMR_8733
   D-serine [cytosol] + glutamine [extracellular] ⇌ D-serine [extracellular] + glutamine [cytosol]
   Genes: SLC7A10 or SLC3A2

971. HMR 9191
   D-serine [extracellular] → D-serine [cytosol]
   Genes: SLC7A10 or SLC3A2

972. D-Serine/Glutamine Reversible Antiport, EC 3.3.1.1
   D-serine [extracellular] + glutamine [cytosol] ⇌ D-serine [cytosol] + glutamine [extracellular]
   Genes: SLC7A10 and SLC3A2
   Evidence: PMID 10734121, 10863037, 14770310

973. D-Serine/Glycine Reversible Antiport
   D-serine [extracellular] + glycine [cytosol] ⇌ D-serine [cytosol] + glycine [extracellular]
   Genes: SLC7A10 and SLC3A2
   Evidence: PMID 10734121, 10863037, 14770310

974. HMR_9606
   glycine [extracellular] + H+ [cytosol] + Na+ [extracellular] → glycine [cytosol] + H+ [extracellular] + Na+ [cytosol]
   Genes: SLC38A5

975. HMR_7737
   ATP [cytosol] + 3 glycine [cytosol] + H2O [cytosol] → ADP [cytosol] + 3 glycine [extracellular] + Pi [cytosol]
   Genes: SLC32A1

976. HMR_9616
   chloride [extracellular] + glycine [extracellular] + Na+ [extracellular] → chloride [cytosol] + glycine [cytosol] + Na+ [cytosol]
   Genes: SLC6A5 or SLC6A9

977. Secretion of Glycine  via Secretory Vesicle (ATP Driven)
   ATP [cytosol] + glycine [cytosol] + H2O [cytosol] → ADP [cytosol] + glycine [extracellular] + H+ [cytosol] + Pi [cytosol]
   Genes: SLC32A1
   Evidence: PMID 12750892, 15383652

978. Amino Acid-Polyamine-Organocation (Apc) Tcdb:2.A.3.8.1, EC 6.2.1.3
   glycine [extracellular] + methionine [cytosol] ⇌ glycine [cytosol] + methionine [extracellular]
   Genes: SLC7A5
   Evidence: PMID 14770309, 14770310

979. Amino Acid-Polyamine-Organocation (Apc) Tcdb:2.A.3.8.1
   glycine [extracellular] + tryptophan [cytosol] ⇌ glycine [cytosol] + tryptophan [extracellular]
   Genes: SLC7A5
   Evidence: PMID 14770309, 14770310

980. Amino Acid-Polyamine-Organocation (Apc) Tcdb:2.A.3.8.1
   glycine [extracellular] + phenylalanine [cytosol] ⇌ glycine [cytosol] + phenylalanine [extracellular]
   Genes: SLC7A5
   Evidence: PMID 14770309, 14770310

981. Amino Acid-Polyamine-Organocation (Apc) Tcdb:2.A.3.8.1
   glycine [extracellular] + tyrosine [cytosol] ⇌ glycine [cytosol] + tyrosine [extracellular]
   Genes: SLC7A5
   Evidence: PMID 14770309, 14770310

982. Amino Acid-Polyamine-Organocation (Apc) Tcdb:2.A.3.8.1
   glycine [extracellular] + leucine [cytosol] ⇌ glycine [cytosol] + leucine [extracellular]
   Genes: SLC7A5
   Evidence: PMID 14770309, 14770310

983. Amino Acid-Polyamine-Organocation (Apc) Tcdb:2.A.3.8.1
   glycine [extracellular] + proline [cytosol] ⇌ glycine [cytosol] + proline [extracellular]
   Genes: SLC7A5
   Evidence: PMID 14770309, 14770310

984. Amino Acid-Polyamine-Organocation (Apc) Tcdb:2.A.3.8.1
   glycine [extracellular] + valine [cytosol] ⇌ glycine [cytosol] + valine [extracellular]
   Genes: SLC7A5
   Evidence: PMID 14770309, 14770310

985. Amino Acid-Polyamine-Organocation (Apc) Tcdb:2.A.3.8.1
   glycine [extracellular] + homoserine [cytosol] ⇌ glycine [cytosol] + homoserine [extracellular]
   Genes: SLC7A5
   Evidence: PMID 14770309, 14770310

986. Amino Acid-Polyamine-Organocation (Apc) Tcdb:2.A.3.8.1
   glycine [extracellular] + isoleucine [cytosol] ⇌ glycine [cytosol] + isoleucine [extracellular]
   Genes: SLC7A5
   Evidence: PMID 14770309, 14770310

987. Hydrolysis of Glycylycine for Uptake
   H2O + Glycyl-Glycine ⇌ 2 glycine  (cytosol)
   Genes: CNDP2 or CNDP1
   Evidence: PMID 6993048, 4919261, 20178671, 12473676

988. Hydrolysis of Glycylsarcosine for Uptake
   H2O + Glycylsarcosine ⇌ glycine + sarcosine  (cytosol)
   Genes: TPP1
   Evidence: PMID 6746633, 4778946, 7171621, 3293467

989. Hydrolysis of Glycylproline
   H2O + L-Prolinylglycine ⇌ glycine + proline  (cytosol)
   Genes: PEPD
   Evidence: PMID 15552267

990. Hydrolysis of Leucylglycine, EC 3.4.11.1
   H2O + Leucyl-Glycine ⇌ glycine + leucine  (cytosol)

991. Hydrolysis of Glycylleucine, EC 3.4.11.2
   H2O + Glycylleucine ⇌ glycine + leucine  (cytosol)
   Genes: DPEP1 or CNDP2
   Evidence: PMID 4074331, 964683

992. Hydrolysis of Prolylglycine, EC 3.4.13.18
   H2O + Glycylproline ⇌ glycine + proline  (cytosol)
   Genes: PEPD
   Evidence: PMID 14580160, 2317925, 18340504

993. HMR_5087
   proline [cytosol] → proline [extracellular]
   Genes: SLC7A2 or SLC7A8 or SLC7A5 or SLC36A1 or SLC7A1 or SLC43A1 or SLC7A7 or SLC7A3 or SLC43A2

994. HMR_5322
   Na+ [extracellular] + proline [extracellular] → Na+ [cytosol] + proline [cytosol]
   Genes: SLC6A7 or SLC6A15 or SLC38A1 or SLC38A2 or SLC38A4 or SLC6A20

995. HMR_5506
   proline [cytosol] + serine [extracellular] ⇌ proline [extracellular] + serine [cytosol]
   Genes: SLC7A5

996. HMR_5517
   methionine [cytosol] + proline [extracellular] ⇌ methionine [extracellular] + proline [cytosol]
   Genes: SLC7A5

997. HMR_5324
   methionine [extracellular] + Na+ [extracellular] → methionine [cytosol] + Na+ [cytosol]
   Genes: SLC6A15 or ENSG00000087916 or SLC38A1 or SLC38A2 or SLC38A4 or SLC6A19 or SLC22A5

998. HMR_5073
   methionine [cytosol] → methionine [extracellular]
   Genes: SLC7A2 or SLC7A8 or SLC7A5 or SLC36A1 or SLC7A1 or SLC43A1 or SLC7A7 or SLC7A3 or SLC43A2 or SLC3A2

999. HMR_5500
   methionine [cytosol] + serine [extracellular] ⇌ methionine [extracellular] + serine [cytosol]
   Genes: SLC7A5

1000. HMR_5512
   methionine [cytosol] + tryptophan [extracellular] ⇌ methionine [extracellular] + tryptophan [cytosol]
   Genes: SLC7A5

1001. HMR_5513
   methionine [cytosol] + phenylalanine [extracellular] ⇌ methionine [extracellular] + phenylalanine [cytosol]
   Genes: SLC7A5

1002. HMR_5514
   methionine [cytosol] + tyrosine [extracellular] ⇌ methionine [extracellular] + tyrosine [cytosol]
   Genes: SLC7A5

1003. HMR_5516
   leucine [cytosol] + methionine [extracellular] ⇌ leucine [extracellular] + methionine [cytosol]
   Genes: SLC7A5 or SLC3A2

1004. HMR_5085
   leucine [cytosol] ⇌ leucine [extracellular]
   Genes: SLC7A2 or SLC7A8 or SLC7A5 or SLC36A1 or SLC7A1 or SLC43A1 or SLC7A7 or SLC7A3 or SLC43A2 or SLC3A2

1005. HMR_5315
   leucine [extracellular] + Na+ [extracellular] → leucine [cytosol] + Na+ [cytosol]
   Genes: SLC7A2 or SLC6A15 or ENSG00000087916 or SLC38A1 or SLC38A2 or SLC38A4 or SLC7A1 or SLC7A3 or SLC3A2 or SLC6A19

1006. HMR_5505
   leucine [cytosol] + serine [extracellular] ⇌ leucine [extracellular] + serine [cytosol]
   Genes: SLC7A5

1007. HMR_5526
   leucine [cytosol] + tryptophan [extracellular] ⇌ leucine [extracellular] + tryptophan [cytosol]
   Genes: SLC7A5

1008. HMR_5535
   leucine [cytosol] + phenylalanine [extracellular] ⇌ leucine [extracellular] + phenylalanine [cytosol]
   Genes: SLC7A5 or ABCA1

1009. HMR_5543
   leucine [cytosol] + tyrosine [extracellular] ⇌ leucine [extracellular] + tyrosine [cytosol]
   Genes: SLC7A5

1010. HMR_5557
   leucine [cytosol] + proline [extracellular] ⇌ leucine [extracellular] + proline [cytosol]
   Genes: SLC7A5

1011. HMR_5559
   leucine [cytosol] + valine [extracellular] ⇌ leucine [extracellular] + valine [cytosol]
   Genes: SLC7A5

1012. HMR_5560
   leucine [cytosol] + threonine [extracellular] ⇌ leucine [extracellular] + threonine [cytosol]
   Genes: SLC7A5

1013. HMR_5561
   homoserine [cytosol] + leucine [extracellular] ⇌ homoserine [extracellular] + leucine [cytosol]
   Genes: SLC7A5

1014. HMR_5441
   homoserine [cytosol] ⇌ homoserine [extracellular]

1015. HMR_5510
   homoserine [cytosol] + serine [extracellular] ⇌ homoserine [extracellular] + serine [cytosol]
   Genes: SLC7A5

1016. HMR_5521
   homoserine [cytosol] + methionine [extracellular] ⇌ homoserine [extracellular] + methionine [cytosol]
   Genes: SLC7A5

1017. HMR_5531
   homoserine [cytosol] + tryptophan [extracellular] ⇌ homoserine [extracellular] + tryptophan [cytosol]
   Genes: SLC7A5 or ABCA1

1018. HMR_5540
   homoserine [cytosol] + phenylalanine [extracellular] ⇌ homoserine [extracellular] + phenylalanine [cytosol]
   Genes: SLC7A5 or ABCA1

1019. HMR_5548
   homoserine [cytosol] + tyrosine [extracellular] ⇌ homoserine [extracellular] + tyrosine [cytosol]
   Genes: SLC7A5

1020. HMR_5566
   homoserine [cytosol] + proline [extracellular] ⇌ homoserine [extracellular] + proline [cytosol]
   Genes: SLC7A5

1021. HMR_5573
   homoserine [cytosol] + valine [extracellular] ⇌ homoserine [extracellular] + valine [cytosol]
   Genes: SLC7A5

1022. HMR_5575
   homoserine [cytosol] + threonine [extracellular] ⇌ homoserine [extracellular] + threonine [cytosol]
   Genes: SLC7A5

1023. HMR_5577
   homoserine [cytosol] + isoleucine [extracellular] ⇌ homoserine [extracellular] + isoleucine [cytosol]
   Genes: SLC7A5

1024. HMR_5799
   glutamine [cytosol] + homoserine [extracellular] + Na+ [extracellular] → glutamine [extracellular] + homoserine [cytosol] + Na+ [cytosol]
   Genes: SLC7A6

1025. HMR_5625
   glutamine [extracellular] + leucine [cytosol] + Na+ [extracellular] → glutamine [cytosol] + leucine [extracellular] + Na+ [cytosol]
   Genes: SLC7A6 or SLC7A5

1026. HMR_5724
   glutamine [cytosol] + leucine [extracellular] + Na+ [extracellular] → glutamine [extracellular] + leucine [cytosol] + Na+ [cytosol]
   Genes: SLC7A6

1027. HMR_5626
   glutamine [extracellular] + Na+ [extracellular] + proline [cytosol] → glutamine [cytosol] + Na+ [cytosol] + proline [extracellular]
   Genes: SLC7A6 or SLC7A5

1028. HMR_5739
   glutamine [cytosol] + Na+ [extracellular] + proline [extracellular] → glutamine [extracellular] + Na+ [cytosol] + proline [cytosol]
   Genes: SLC7A6

1029. HMR_5628
   glutamine [extracellular] + Na+ [extracellular] + valine [cytosol] → glutamine [cytosol] + Na+ [cytosol] + valine [extracellular]
   Genes: SLC7A6 or SLC7A5

1030. HMR_5769
   glutamine [cytosol] + Na+ [extracellular] + valine [extracellular] → glutamine [extracellular] + Na+ [cytosol] + valine [cytosol]
   Genes: SLC7A6

1031. HMR_5629
   glutamine [extracellular] + Na+ [extracellular] + threonine [cytosol] → glutamine [cytosol] + Na+ [cytosol] + threonine [extracellular]
   Genes: SLC7A6 or SLC1A5

1032. HMR_5784
   glutamine [cytosol] + Na+ [extracellular] + threonine [extracellular] → glutamine [extracellular] + Na+ [cytosol] + threonine [cytosol]
   Genes: SLC7A6 or SLC1A5

1033. HMR_5630
   glutamine [extracellular] + homoserine [cytosol] + Na+ [extracellular] → glutamine [cytosol] + homoserine [extracellular] + Na+ [cytosol]
   Genes: SLC7A6 or SLC7A5

1034. HMR_5814
   glutamine [cytosol] + isoleucine [extracellular] + Na+ [extracellular] → glutamine [extracellular] + isoleucine [cytosol] + Na+ [cytosol]
   Genes: SLC7A6

1035. HMR_5631
   glutamine [extracellular] + isoleucine [cytosol] + Na+ [extracellular] → glutamine [cytosol] + isoleucine [extracellular] + Na+ [cytosol]
   Genes: SLC7A6 or SLC7A5

1036. HMR_5909
   glutamine [cytosol] + lysine [extracellular] → glutamine [extracellular] + lysine [cytosol]
   Genes: SLC7A9 or SLC7A6 or SLC3A1

1037. HMR_5837
   glutamine [extracellular] + lysine [cytosol] + Na+ [extracellular] → glutamine [cytosol] + lysine [extracellular] + Na+ [cytosol]
   Genes: SLC7A6

1038. HMR_5941
   glutamine [cytosol] + ornithine [extracellular] → glutamine [extracellular] + ornithine [cytosol]
   Genes: SLC7A9 or SLC7A6 or SLC3A1

1039. HMR_5839
   glutamine [extracellular] + Na+ [extracellular] + ornithine [cytosol] → glutamine [cytosol] + Na+ [cytosol] + ornithine [extracellular]
   Genes: SLC7A6

1040. HMR_5957
   glutamine [cytosol] + histidine [extracellular] → glutamine [extracellular] + histidine [cytosol]
   Genes: SLC7A9 or SLC7A6 or SLC3A1

1041. HMR_5840
   glutamine [extracellular] + histidine [cytosol] + Na+ [extracellular] → glutamine [cytosol] + histidine [extracellular] + Na+ [cytosol]
   Genes: SLC7A6

1042. L-Cysteine/L-Glutamine Reversible Exchanger
   cysteine [extracellular] + glutamine [cytosol] ⇌ cysteine [cytosol] + glutamine [extracellular]
   Genes: (SLC7A10 and SLC3A2) or (SLC7A5 and SLC3A2)
   Evidence: PMID 10734121, 10863037, 14770310

1043. HMR_5963
   cysteine [cytosol] + histidine [extracellular] → cysteine [extracellular] + histidine [cytosol]
   Genes: SLC7A9 or SLC7A6 or SLC3A1

1044. HMR_6377
   cysteine [extracellular] + Na+ [extracellular] → cysteine [cytosol] + Na+ [cytosol]
   Genes: SLC6A15 or ENSG00000087916 or SLC1A5 or SLC1A4 or SLC38A4 or SLC6A19

1045. Amino Acid-Polyamine-Organocation (Apc) Tcdb:2.A.3.8.1
   cysteine [extracellular] + proline [cytosol] ⇌ cysteine [cytosol] + proline [extracellular]
   Genes: SLC7A5
   Evidence: PMID 14770309, 14770310

1046. Amino Acid-Polyamine-Organocation (Apc) Tcdb:2.A.3.8.1
   cysteine [extracellular] + valine [cytosol] ⇌ cysteine [cytosol] + valine [extracellular]
   Genes: SLC7A5
   Evidence: PMID 14770309, 14770310

1047. Amino Acid-Polyamine-Organocation (Apc) Tcdb:2.A.3.8.1
   cysteine [extracellular] + threonine [cytosol] ⇌ cysteine [cytosol] + threonine [extracellular]
   Genes: SLC7A5
   Evidence: PMID 14770309, 14770310

1048. Amino Acid-Polyamine-Organocation (Apc) Tcdb:2.A.3.8.1
   cysteine [extracellular] + homoserine [cytosol] ⇌ cysteine [cytosol] + homoserine [extracellular]
   Genes: SLC7A5
   Evidence: PMID 14770309, 14770310

1049. Amino Acid-Polyamine-Organocation (Apc) Tcdb:2.A.3.8.1
   cysteine [extracellular] + isoleucine [cytosol] ⇌ cysteine [cytosol] + isoleucine [extracellular]
   Genes: SLC7A5
   Evidence: PMID 14770309, 14770310

1050. Transport of L-Cysteine with Symport of Sodium And Antiport of Proton by Snat5 Transporter
   cysteine [extracellular] + H+ [cytosol] + Na+ [extracellular] ⇌ cysteine [cytosol] + H+ [extracellular] + Na+ [cytosol]
   Genes: SLC38A5
   Evidence: PMID 12845534, 18195088

1051. HMR_5511
   isoleucine [cytosol] + serine [extracellular] ⇌ isoleucine [extracellular] + serine [cytosol]
   Genes: SLC7A5

1052. HMR_5522
   isoleucine [cytosol] + methionine [extracellular] ⇌ isoleucine [extracellular] + methionine [cytosol]
   Genes: SLC7A5

1053. HMR_5532
   isoleucine [cytosol] + tryptophan [extracellular] ⇌ isoleucine [extracellular] + tryptophan [cytosol]
   Genes: SLC7A5 or ABCA1

1054. HMR_5541
   isoleucine [cytosol] + phenylalanine [extracellular] ⇌ isoleucine [extracellular] + phenylalanine [cytosol]
   Genes: SLC7A5 or ABCA1

1055. HMR_5549
   isoleucine [cytosol] + tyrosine [extracellular] ⇌ isoleucine [extracellular] + tyrosine [cytosol]
   Genes: SLC7A5

1056. HMR_5562
   isoleucine [cytosol] + leucine [extracellular] ⇌ isoleucine [extracellular] + leucine [cytosol]
   Genes: SLC7A5

1057. HMR_5567
   isoleucine [cytosol] + proline [extracellular] ⇌ isoleucine [extracellular] + proline [cytosol]
   Genes: SLC7A5

1058. HMR_5574
   isoleucine [cytosol] + valine [extracellular] ⇌ isoleucine [extracellular] + valine [cytosol]
   Genes: SLC7A5

1059. HMR_5576
   isoleucine [cytosol] + threonine [extracellular] ⇌ isoleucine [extracellular] + threonine [cytosol]
   Genes: SLC7A5

1060. HMR_5815
   isoleucine [extracellular] + Na+ [extracellular] + serine [cytosol] → isoleucine [cytosol] + Na+ [cytosol] + serine [extracellular]
   Genes: SLC7A6

1061. HMR_5646
   isoleucine [cytosol] + Na+ [extracellular] + serine [extracellular] → isoleucine [extracellular] + Na+ [cytosol] + serine [cytosol]
   Genes: SLC7A6 or SLC7A5

1062. HMR_5816
   isoleucine [extracellular] + methionine [cytosol] + Na+ [extracellular] → isoleucine [cytosol] + methionine [extracellular] + Na+ [cytosol]
   Genes: SLC7A6

1063. HMR_5661
   isoleucine [cytosol] + methionine [extracellular] + Na+ [extracellular] → isoleucine [extracellular] + methionine [cytosol] + Na+ [cytosol]
   Genes: SLC7A6 or SLC7A5

1064. HMR_5817
   isoleucine [extracellular] + Na+ [extracellular] + tryptophan [cytosol] → isoleucine [cytosol] + Na+ [cytosol] + tryptophan [extracellular]
   Genes: SLC7A6

1065. HMR_5676
   isoleucine [cytosol] + Na+ [extracellular] + tryptophan [extracellular] → isoleucine [extracellular] + Na+ [cytosol] + tryptophan [cytosol]
   Genes: SLC7A6 or SLC7A5

1066. HMR_5818
   isoleucine [extracellular] + Na+ [extracellular] + phenylalanine [cytosol] → isoleucine [cytosol] + Na+ [cytosol] + phenylalanine [extracellular]
   Genes: SLC7A6

1067. HMR_5691
   isoleucine [cytosol] + Na+ [extracellular] + phenylalanine [extracellular] → isoleucine [extracellular] + Na+ [cytosol] + phenylalanine [cytosol]
   Genes: SLC7A6

1068. HMR_5819
   isoleucine [extracellular] + Na+ [extracellular] + tyrosine [cytosol] → isoleucine [cytosol] + Na+ [cytosol] + tyrosine [extracellular]
   Genes: SLC7A6

1069. HMR_5706
   isoleucine [cytosol] + Na+ [extracellular] + tyrosine [extracellular] → isoleucine [extracellular] + Na+ [cytosol] + tyrosine [cytosol]
   Genes: SLC7A6

1070. HMR_5821
   isoleucine [extracellular] + leucine [cytosol] + Na+ [extracellular] → isoleucine [cytosol] + leucine [extracellular] + Na+ [cytosol]
   Genes: SLC7A6

1071. HMR_5736
   isoleucine [cytosol] + leucine [extracellular] + Na+ [extracellular] → isoleucine [extracellular] + leucine [cytosol] + Na+ [cytosol]
   Genes: SLC7A6

1072. HMR_5822
   isoleucine [extracellular] + Na+ [extracellular] + proline [cytosol] → isoleucine [cytosol] + Na+ [cytosol] + proline [extracellular]
   Genes: SLC7A6

1073. HMR_5751
   isoleucine [cytosol] + Na+ [extracellular] + proline [extracellular] → isoleucine [extracellular] + Na+ [cytosol] + proline [cytosol]
   Genes: SLC7A6

1074. HMR_5824
   isoleucine [extracellular] + Na+ [extracellular] + valine [cytosol] → isoleucine [cytosol] + Na+ [cytosol] + valine [extracellular]
   Genes: SLC7A6

1075. HMR_5781
   isoleucine [cytosol] + Na+ [extracellular] + valine [extracellular] → isoleucine [extracellular] + Na+ [cytosol] + valine [cytosol]
   Genes: SLC7A6

1076. HMR_5825
   isoleucine [extracellular] + Na+ [extracellular] + threonine [cytosol] → isoleucine [cytosol] + Na+ [cytosol] + threonine [extracellular]
   Genes: SLC7A6

1077. HMR_5796
   isoleucine [cytosol] + Na+ [extracellular] + threonine [extracellular] → isoleucine [extracellular] + Na+ [cytosol] + threonine [cytosol]
   Genes: SLC7A6

1078. HMR_5826
   homoserine [cytosol] + isoleucine [extracellular] + Na+ [extracellular] → homoserine [extracellular] + isoleucine [cytosol] + Na+ [cytosol]
   Genes: SLC7A6

1079. HMR_5800
   homoserine [extracellular] + Na+ [extracellular] + serine [cytosol] → homoserine [cytosol] + Na+ [cytosol] + serine [extracellular]
   Genes: SLC7A6

1080. HMR_5645
   homoserine [cytosol] + Na+ [extracellular] + serine [extracellular] → homoserine [extracellular] + Na+ [cytosol] + serine [cytosol]
   Genes: SLC7A6 or SLC7A5

1081. HMR_5801
   homoserine [extracellular] + methionine [cytosol] + Na+ [extracellular] → homoserine [cytosol] + methionine [extracellular] + Na+ [cytosol]
   Genes: SLC7A6

1082. HMR_5660
   homoserine [cytosol] + methionine [extracellular] + Na+ [extracellular] → homoserine [extracellular] + methionine [cytosol] + Na+ [cytosol]
   Genes: SLC7A6 or SLC7A5

1083. HMR_5802
   homoserine [extracellular] + Na+ [extracellular] + tryptophan [cytosol] → homoserine [cytosol] + Na+ [cytosol] + tryptophan [extracellular]
   Genes: SLC7A6

1084. HMR_5675
   homoserine [cytosol] + Na+ [extracellular] + tryptophan [extracellular] → homoserine [extracellular] + Na+ [cytosol] + tryptophan [cytosol]
   Genes: SLC7A6 or SLC7A5

1085. HMR_5803
   homoserine [extracellular] + Na+ [extracellular] + phenylalanine [cytosol] → homoserine [cytosol] + Na+ [cytosol] + phenylalanine [extracellular]
   Genes: SLC7A6

1086. HMR_5690
   homoserine [cytosol] + Na+ [extracellular] + phenylalanine [extracellular] → homoserine [extracellular] + Na+ [cytosol] + phenylalanine [cytosol]
   Genes: SLC7A6

1087. HMR_5804
   homoserine [extracellular] + Na+ [extracellular] + tyrosine [cytosol] → homoserine [cytosol] + Na+ [cytosol] + tyrosine [extracellular]
   Genes: SLC7A6

1088. HMR_5705
   homoserine [cytosol] + Na+ [extracellular] + tyrosine [extracellular] → homoserine [extracellular] + Na+ [cytosol] + tyrosine [cytosol]
   Genes: SLC7A6

1089. HMR_5806
   homoserine [extracellular] + leucine [cytosol] + Na+ [extracellular] → homoserine [cytosol] + leucine [extracellular] + Na+ [cytosol]
   Genes: SLC7A6

1090. HMR_5735
   homoserine [cytosol] + leucine [extracellular] + Na+ [extracellular] → homoserine [extracellular] + leucine [cytosol] + Na+ [cytosol]
   Genes: SLC7A6

1091. HMR_5807
   homoserine [extracellular] + Na+ [extracellular] + proline [cytosol] → homoserine [cytosol] + Na+ [cytosol] + proline [extracellular]
   Genes: SLC7A6

1092. HMR_5750
   homoserine [cytosol] + Na+ [extracellular] + proline [extracellular] → homoserine [extracellular] + Na+ [cytosol] + proline [cytosol]
   Genes: SLC7A6

1093. HMR_5809
   homoserine [extracellular] + Na+ [extracellular] + valine [cytosol] → homoserine [cytosol] + Na+ [cytosol] + valine [extracellular]
   Genes: SLC7A6

1094. HMR_5780
   homoserine [cytosol] + Na+ [extracellular] + valine [extracellular] → homoserine [extracellular] + Na+ [cytosol] + valine [cytosol]
   Genes: SLC7A6

1095. HMR_5810
   homoserine [extracellular] + Na+ [extracellular] + threonine [cytosol] → homoserine [cytosol] + Na+ [cytosol] + threonine [extracellular]
   Genes: SLC7A6

1096. HMR_5795
   homoserine [cytosol] + Na+ [extracellular] + threonine [extracellular] → homoserine [extracellular] + Na+ [cytosol] + threonine [cytosol]
   Genes: SLC7A6

1097. HMR_5811
   homoserine [extracellular] + isoleucine [cytosol] + Na+ [extracellular] → homoserine [cytosol] + isoleucine [extracellular] + Na+ [cytosol]
   Genes: SLC7A6

1098. HMR_5921
   homoserine [cytosol] + lysine [extracellular] → homoserine [extracellular] + lysine [cytosol]
   Genes: SLC7A9 or SLC7A6 or SLC3A1

1099. HMR_5897
   homoserine [extracellular] + lysine [cytosol] + Na+ [extracellular] → homoserine [cytosol] + lysine [extracellular] + Na+ [cytosol]
   Genes: SLC7A6

1100. HMR_5953
   homoserine [cytosol] + ornithine [extracellular] → homoserine [extracellular] + ornithine [cytosol]
   Genes: SLC7A9 or SLC7A6 or SLC3A1

1101. HMR_5899
   homoserine [extracellular] + Na+ [extracellular] + ornithine [cytosol] → homoserine [cytosol] + Na+ [cytosol] + ornithine [extracellular]
   Genes: SLC7A6

1102. HMR_5969
   histidine [extracellular] + homoserine [cytosol] → histidine [cytosol] + homoserine [extracellular]
   Genes: SLC7A9 or SLC7A6 or SLC3A1

1103. HMR_5845
   histidine [cytosol] + Na+ [extracellular] + serine [extracellular] → histidine [extracellular] + Na+ [cytosol] + serine [cytosol]
   Genes: SLC7A6

1104. HMR_5958
   histidine [extracellular] + serine [cytosol] → histidine [cytosol] + serine [extracellular]
   Genes: SLC7A9 or SLC7A6 or SLC3A1

1105. HMR_5850
   histidine [cytosol] + methionine [extracellular] + Na+ [extracellular] → histidine [extracellular] + methionine [cytosol] + Na+ [cytosol]
   Genes: SLC7A6

1106. HMR_5959
   histidine [extracellular] + methionine [cytosol] → histidine [cytosol] + methionine [extracellular]
   Genes: SLC7A9 or SLC7A6 or SLC3A1

1107. HMR_5855
   histidine [cytosol] + Na+ [extracellular] + tryptophan [extracellular] → histidine [extracellular] + Na+ [cytosol] + tryptophan [cytosol]
   Genes: SLC7A6

1108. HMR_5960
   histidine [extracellular] + tryptophan [cytosol] → histidine [cytosol] + tryptophan [extracellular]
   Genes: SLC7A9 or SLC7A6 or SLC3A1

1109. HMR_5860
   histidine [cytosol] + Na+ [extracellular] + phenylalanine [extracellular] → histidine [extracellular] + Na+ [cytosol] + phenylalanine [cytosol]
   Genes: SLC7A6

1110. HMR_5961
   histidine [extracellular] + phenylalanine [cytosol] → histidine [cytosol] + phenylalanine [extracellular]
   Genes: SLC7A9 or SLC7A6 or SLC3A1